# Glycine Biosynthesis (SMP0392120)

Organism: [Clostridium] citroniae WAL-17108
Category: Metabolite Pathway / Metabolic
Propagated by homology from SMP0000828

## Summary
Glycine biosynthesis is dependent on L-serine. L-serine is enters the cell through transporters (serine / threonine:H+ symporter TdcC, serine/threonine: Na symporter , serine:H+ symporter SdaC) and then proceeds through reversible reaction with a tetrahydrofolic acid through a serine hydroxymethyltransferase enzyme in order to produce glycine, 5,10-methylene tetrahydrofolate and water. 5,10-methylene tetrahydrofolate is a major source of one-carbon units used in other metabolic pathways.